ecModel (SysBioChalmers/EnzymeConstrained_humanModels): Fatty acid oxidation (part 5 of 7)
Organism: Homo sapiens
975 reactions and 58 genes.

reaction | equation | compartment | EC | gene rule | PMID
Beta Oxidation of Long Chain Fatty Acid (arm) | (6Z,9Z,12Z,15Z,18Z)-tetracosapentaenoyl-CoA + CoA + H2O + NAD+ + O2 => pmet_FAOXC2452256x | peroxisome | - | (ACAA1 and HSD17B4 and ACOX1) or (ACAA1 and EHHADH and ACOX1) | -
Beta Oxidation of Long Chain Fatty Acid (No1) | 1.4172e-06 prot_Q15067 [extracellular] + 1.4172e-06 prot_P09110 [extracellular] + 1.4172e-06 prot_P51659 [extracellular] + pmet_FAOXC2452256x [peroxisome] => (4Z,7Z,10Z,13Z,16Z)-docosapentaenoyl-CoA [peroxisome] + acetyl-CoA [peroxisome] + H+ [peroxisome] + H2O2 [peroxisome] + NADH [peroxisome] | several | - | ACAA1 and HSD17B4 and ACOX1 | -
Beta Oxidation of Long Chain Fatty Acid (arm) | (4Z,7Z,10Z,13Z,16Z)-docosapentaenoyl-CoA + CoA + H2O + NAD+ + O2 => pmet_FAOXC2252053x | peroxisome | - | (ACAA1 and HSD17B4 and ACOX1) or (ACAA1 and EHHADH and ACOX1) | -
Beta Oxidation of Long Chain Fatty Acid (No1) | 1.4172e-06 prot_Q15067 [extracellular] + 1.4172e-06 prot_P09110 [extracellular] + 1.4172e-06 prot_P51659 [extracellular] + pmet_FAOXC2252053x [peroxisome] => acetyl-CoA [peroxisome] + H+ [peroxisome] + H2O2 [peroxisome] + NADH [peroxisome] + (5Z,8Z,11Z,14Z,17Z)-eicosapentaenoyl-CoA [peroxisome] | several | - | ACAA1 and HSD17B4 and ACOX1 | -
Beta Oxidation of Long Chain Fatty Acid (arm) | CoA + H2O + NAD+ + (5Z,8Z,11Z,14Z,17Z)-eicosapentaenoyl-CoA => pmet_FAOXC2051843x | peroxisome | - | (ACAA1 and EHHADH and ACOX1) or (ACAA1 and HSD17B4 and ACOX1) | -
Beta Oxidation of Long Chain Fatty Acid (No1) | 1.5288e-07 prot_Q08426 [extracellular] + 1.5288e-07 prot_Q15067 [extracellular] + 1.5288e-07 prot_P09110 [extracellular] + pmet_FAOXC2051843x [peroxisome] => acetyl-CoA [peroxisome] + H+ [peroxisome] + NADH [peroxisome] + (6Z,9Z,12Z,15Z)-octadecatetraenoyl-CoA [peroxisome] | several | - | ACAA1 and EHHADH and ACOX1 | -
Beta Oxidation of Long Chain Fatty Acid (arm) | 5 CoA + 5 H2O + 5 NAD+ + O2 + (6Z,9Z,12Z,15Z)-octadecatetraenoyl-CoA => pmet_FAOXC18480x | peroxisome | - | (ACAA1 and HSD17B4 and ACOX1) or (ACAA1 and EHHADH and ACOX1) | -
Beta Oxidation of Long Chain Fatty Acid (No1) | 1.4172e-06 prot_Q15067 [extracellular] + 1.4172e-06 prot_P09110 [extracellular] + 1.4172e-06 prot_P51659 [extracellular] + pmet_FAOXC18480x [peroxisome] => 5 acetyl-CoA [peroxisome] + 5 H+ [peroxisome] + H2O2 [peroxisome] + 5 NADH [peroxisome] + octanoyl-CoA [peroxisome] | several | - | ACAA1 and HSD17B4 and ACOX1 | -
Beta Oxidation of Long Chain Fatty Acid (No2) | 7.6439e-07 prot_Q08426 [extracellular] + 7.6439e-07 prot_Q15067 [extracellular] + 7.6439e-07 prot_P09110 [extracellular] + pmet_FAOXC18480x [peroxisome] => 5 acetyl-CoA [peroxisome] + 5 H+ [peroxisome] + H2O2 [peroxisome] + 5 NADH [peroxisome] + octanoyl-CoA [peroxisome] | several | - | ACAA1 and EHHADH and ACOX1 | -
Fatty Acid Beta Oxidation (C18:4->C16:4), Peroxisomal (No1) | CoA [peroxisome] + H2O [peroxisome] + NAD+ [peroxisome] + O2 [peroxisome] + (6Z,9Z,12Z,15Z)-octadecatetraenoyl-CoA [peroxisome] + 1.5288e-07 prot_Q08426 [extracellular] + 1.5288e-07 prot_Q15067 [extracellular] + 1.5288e-07 prot_P09110 [extracellular] + 1.5288e-07 prot_P51659 [extracellular] => acetyl-CoA [peroxisome] + H+ [peroxisome] + H2O2 [peroxisome] + NADH [peroxisome] + 4,7,10,13-Hexadecatetraenoyl Coenzyme A [peroxisome] | several | - | ACAA1 and EHHADH and HSD17B4 and ACOX1 | -
Fatty Acid Beta Oxidation (C16:4->C16:5), Peroxisomal (No1) | O2 [peroxisome] + 4,7,10,13-Hexadecatetraenoyl Coenzyme A [peroxisome] + 12.8601 prot_Q15067 [extracellular] => H2O2 [peroxisome] + 2,4,7,10,13-Hexadecapentaenoyl Coenzyme A [peroxisome] | several | - | ACOX1 | -
Fatty Acid Beta Oxidation (C16:5->C16:4), Peroxisomal (No1) | H+ [peroxisome] + NADPH [peroxisome] + 2,4,7,10,13-Hexadecapentaenoyl Coenzyme A [peroxisome] + 2.924e-05 prot_Q9NUI1 [extracellular] => NADP+ [peroxisome] + 3,7,10,13-Hexadecatetraenoyl Coenzyme A [peroxisome] | several | - | DECR2 | -
Isomerization (C16:4), Peroxisomal (arm) | 3,7,10,13-Hexadecatetraenoyl Coenzyme A => pmet_FAOXC164x | peroxisome | - | EHHADH or ECI2 | -
Isomerization (C16:4), Peroxisomal (No1) | 1.5288e-07 prot_Q08426 [extracellular] + pmet_FAOXC164x [peroxisome] => 2,7,10,13-Hexadecatetraenoyl Coenzyme A [peroxisome] | several | - | EHHADH | -
Fatty Acid Beta Oxidation (C16:4->C14:3), Peroxisomal (No1) | CoA [peroxisome] + H2O [peroxisome] + NAD+ [peroxisome] + 2,7,10,13-Hexadecatetraenoyl Coenzyme A [peroxisome] + 1.5288e-07 prot_Q08426 [extracellular] + 1.5288e-07 prot_P09110 [extracellular] + 1.5288e-07 prot_P51659 [extracellular] => acetyl-CoA [peroxisome] + H+ [peroxisome] + NADH [peroxisome] + 5,8,11-Tetradecatrienoyl Coenzyme A [peroxisome] | several | - | ACAA1 and EHHADH and HSD17B4 | -
Fatty Acid Beta Oxidation (C14:3->C12:3), Peroxisomal (No1) | CoA [peroxisome] + H2O [peroxisome] + NAD+ [peroxisome] + O2 [peroxisome] + 5,8,11-Tetradecatrienoyl Coenzyme A [peroxisome] + 1.5288e-07 prot_Q08426 [extracellular] + 1.5288e-07 prot_Q15067 [extracellular] + 1.5288e-07 prot_P09110 [extracellular] + 1.5288e-07 prot_P51659 [extracellular] => acetyl-CoA [peroxisome] + H+ [peroxisome] + H2O2 [peroxisome] + NADH [peroxisome] + 3,6,9-Dodecatrienoyl Coenzyme A [peroxisome] | several | - | ACAA1 and EHHADH and HSD17B4 and ACOX1 | -
Isomerization (C12:3), Peroxisomal (arm) | 3,6,9-Dodecatrienoyl Coenzyme A => pmet_FAOXC123x | peroxisome | - | EHHADH or ECI2 | -
Isomerization (C12:3), Peroxisomal (No1) | 1.5288e-07 prot_Q08426 [extracellular] + pmet_FAOXC123x [peroxisome] => 2,6,9-Dodecatrienoyl Coenzyme A [peroxisome] | several | - | EHHADH | -
Fatty Acid Beta Oxidation (C12:3->C10:2), Peroxisomal (No1) | CoA [peroxisome] + H2O [peroxisome] + NAD+ [peroxisome] + 2,6,9-Dodecatrienoyl Coenzyme A [peroxisome] + 1.5288e-07 prot_Q08426 [extracellular] + 1.5288e-07 prot_P09110 [extracellular] + 1.5288e-07 prot_P51659 [extracellular] => acetyl-CoA [peroxisome] + H+ [peroxisome] + NADH [peroxisome] + 4,7-Decadienoyl Coenzyme A [peroxisome] | several | - | ACAA1 and EHHADH and HSD17B4 | -
Fatty Acid Beta Oxidation (C10:2->C10:3), Peroxisomal (No1) | O2 [peroxisome] + 4,7-Decadienoyl Coenzyme A [peroxisome] + 12.8601 prot_Q15067 [extracellular] => H2O2 [peroxisome] + 2,4,7-Decatrienoyl Coenzyme A [peroxisome] | several | - | ACOX1 | -
Fatty Acid Beta Oxidation (C10:3->C10:2), Peroxisomal (No1) | H+ [peroxisome] + NADPH [peroxisome] + 2,4,7-Decatrienoyl Coenzyme A [peroxisome] + 2.924e-05 prot_Q9NUI1 [extracellular] => NADP+ [peroxisome] + 3,7-Decadienoyl Coenzyme A [peroxisome] | several | - | DECR2 | -
Isomerization (C10:2), Peroxisomal (arm) | 3,7-Decadienoyl Coenzyme A => pmet_FAOXC102x | peroxisome | - | EHHADH or ECI2 | -
Isomerization (C10:2), Peroxisomal (No1) | 1.5288e-07 prot_Q08426 [extracellular] + pmet_FAOXC102x [peroxisome] => 2,7-Decadienoyl Coenzyme A [peroxisome] | several | - | EHHADH | -
Fatty Acid Beta Oxidation (C10:2->C8:1), Peroxisomal (No1) | CoA [peroxisome] + H2O [peroxisome] + NAD+ [peroxisome] + 2,7-Decadienoyl Coenzyme A [peroxisome] + 1.5288e-07 prot_Q08426 [extracellular] + 1.5288e-07 prot_P09110 [extracellular] + 1.5288e-07 prot_P51659 [extracellular] => acetyl-CoA [peroxisome] + H+ [peroxisome] + NADH [peroxisome] + 5-Octenoyl Coenzyme A [peroxisome] | several | - | ACAA1 and EHHADH and HSD17B4 | -
Fatty Acid Beta Oxidation (C8:1->C6:1), Peroxisomal (No1) | CoA [peroxisome] + H2O [peroxisome] + NAD+ [peroxisome] + O2 [peroxisome] + 5-Octenoyl Coenzyme A [peroxisome] + 1.5288e-07 prot_Q08426 [extracellular] + 1.5288e-07 prot_Q15067 [extracellular] + 1.5288e-07 prot_P09110 [extracellular] + 1.5288e-07 prot_P51659 [extracellular] => acetyl-CoA [peroxisome] + H+ [peroxisome] + H2O2 [peroxisome] + NADH [peroxisome] + 3-Hexenoyl Coenzyme A [peroxisome] | several | - | ACAA1 and EHHADH and HSD17B4 and ACOX1 | -
Isomerization (C6:1), Peroxisomal (arm) | 3-Hexenoyl Coenzyme A => pmet_FAOXC61x | peroxisome | - | EHHADH or ECI2 | -
Isomerization (C6:1), Peroxisomal (No1) | 1.5288e-07 prot_Q08426 [extracellular] + pmet_FAOXC61x [peroxisome] => (2E)-hexenoyl-CoA [peroxisome] | several | - | EHHADH | -
Fatty Acid Beta Oxidation (C6:1->C4:0), Peroxisomal (No1) | (2E)-hexenoyl-CoA [peroxisome] + CoA [peroxisome] + H2O [peroxisome] + NAD+ [peroxisome] + 1.5288e-07 prot_Q08426 [extracellular] + 1.5288e-07 prot_P09110 [extracellular] + 1.5288e-07 prot_P51659 [extracellular] => acetyl-CoA [peroxisome] + butyryl-CoA [peroxisome] + H+ [peroxisome] + NADH [peroxisome] | several | - | ACAA1 and EHHADH and HSD17B4 | -
Isomerization (C6:1), Peroxisomal (No2) | 1.0175e-05 prot_O75521 [extracellular] + pmet_FAOXC61x [peroxisome] => (2E)-hexenoyl-CoA [peroxisome] | several | - | ECI2 | -
Isomerization (C10:2), Peroxisomal (No2) | 1.0175e-05 prot_O75521 [extracellular] + pmet_FAOXC102x [peroxisome] => 2,7-Decadienoyl Coenzyme A [peroxisome] | several | - | ECI2 | -
Isomerization (C12:3), Peroxisomal (No2) | 1.0175e-05 prot_O75521 [extracellular] + pmet_FAOXC123x [peroxisome] => 2,6,9-Dodecatrienoyl Coenzyme A [peroxisome] | several | - | ECI2 | -
Isomerization (C16:4), Peroxisomal (No2) | 1.0175e-05 prot_O75521 [extracellular] + pmet_FAOXC164x [peroxisome] => 2,7,10,13-Hexadecatetraenoyl Coenzyme A [peroxisome] | several | - | ECI2 | -
Beta Oxidation of Long Chain Fatty Acid (No2) | 1.4172e-06 prot_Q15067 [extracellular] + 1.4172e-06 prot_P09110 [extracellular] + 1.4172e-06 prot_P51659 [extracellular] + pmet_FAOXC2051843x [peroxisome] => acetyl-CoA [peroxisome] + H+ [peroxisome] + NADH [peroxisome] + (6Z,9Z,12Z,15Z)-octadecatetraenoyl-CoA [peroxisome] | several | - | ACAA1 and HSD17B4 and ACOX1 | -
Beta Oxidation of Long Chain Fatty Acid (No2) | 1.5288e-07 prot_Q08426 [extracellular] + 1.5288e-07 prot_Q15067 [extracellular] + 1.5288e-07 prot_P09110 [extracellular] + pmet_FAOXC2252053x [peroxisome] => acetyl-CoA [peroxisome] + H+ [peroxisome] + H2O2 [peroxisome] + NADH [peroxisome] + (5Z,8Z,11Z,14Z,17Z)-eicosapentaenoyl-CoA [peroxisome] | several | - | ACAA1 and EHHADH and ACOX1 | -
Fatty Acid Beta Oxidation (C22:5->C22:6), Peroxisomal (No1) | (4Z,7Z,10Z,13Z,16Z)-docosapentaenoyl-CoA [peroxisome] + O2 [peroxisome] + 12.8601 prot_Q15067 [extracellular] => H2O2 [peroxisome] + 2,4,7,10,13,16-Docosahexenoyl Coenzyme A [peroxisome] | several | - | ACOX1 | -
Fatty Acid Beta Oxidation (C22:6->C22:5), Peroxisomal (No1) | H+ [peroxisome] + NADPH [peroxisome] + 2,4,7,10,13,16-Docosahexenoyl Coenzyme A [peroxisome] + 2.924e-05 prot_Q9NUI1 [extracellular] => NADP+ [peroxisome] + 3,7,10,13,16-Docosapentenoyl Coenzyme A [peroxisome] | several | - | DECR2 | -
Isomerization (C22:5), Peroxisomal (arm) | 3,7,10,13,16-Docosapentenoyl Coenzyme A => pmet_FAOXC225x | peroxisome | - | EHHADH or ECI2 | -
Isomerization (C22:5), Peroxisomal (No1) | 1.5288e-07 prot_Q08426 [extracellular] + pmet_FAOXC225x [peroxisome] => 2,7,10,13,16-Docosapentenoyl Coenzyme A [peroxisome] | several | - | EHHADH | -
Fatty Acid Beta Oxidation (C22:5->C20:4), Peroxisomal (No1) | CoA [peroxisome] + H2O [peroxisome] + NAD+ [peroxisome] + 2,7,10,13,16-Docosapentenoyl Coenzyme A [peroxisome] + 1.5288e-07 prot_Q08426 [extracellular] + 1.5288e-07 prot_P09110 [extracellular] + 1.5288e-07 prot_P51659 [extracellular] => acetyl-CoA [peroxisome] + H+ [peroxisome] + NADH [peroxisome] + 5,8,11,14-Eicosatetraenoyl Coenzyme A [peroxisome] | several | - | ACAA1 and EHHADH and HSD17B4 | -
Fatty Acid Beta Oxidation (C20:4->C20:5), Peroxisomal (No1) | O2 [peroxisome] + 5,8,11,14-Eicosatetraenoyl Coenzyme A [peroxisome] + 12.8601 prot_Q15067 [extracellular] => H2O2 [peroxisome] + 2,5,8,11,14-Eicosapentaenoyl Coenzyme A [peroxisome] | several | - | ACOX1 | -
Fatty Acid Beta Oxidation (C20:5->C18:4), Peroxisomal (No1) | CoA [peroxisome] + H2O [peroxisome] + NAD+ [peroxisome] + 2,5,8,11,14-Eicosapentaenoyl Coenzyme A [peroxisome] + 1.5288e-07 prot_Q08426 [extracellular] + 1.5288e-07 prot_P09110 [extracellular] + 1.5288e-07 prot_P51659 [extracellular] => acetyl-CoA [peroxisome] + H+ [peroxisome] + NADH [peroxisome] + 3,6,9,12-Octadecatetraenoyl Coenzyme A [peroxisome] | several | - | ACAA1 and EHHADH and HSD17B4 | -
Isomerization (C18:4), Peroxisomal (arm) | 3,6,9,12-Octadecatetraenoyl Coenzyme A => pmet_FAOXC184x | peroxisome | - | EHHADH or ECI2 | -
Isomerization (C18:4), Peroxisomal (No1) | 1.5288e-07 prot_Q08426 [extracellular] + pmet_FAOXC184x [peroxisome] => 2,6,9,12-Octadecatetraenoyl Coenzyme A [peroxisome] | several | - | EHHADH | -
Fatty Acid Beta Oxidation (C18:4->C16:3), Peroxisomal (No1) | CoA [peroxisome] + H2O [peroxisome] + NAD+ [peroxisome] + 2,6,9,12-Octadecatetraenoyl Coenzyme A [peroxisome] + 1.5288e-07 prot_Q08426 [extracellular] + 1.5288e-07 prot_P09110 [extracellular] + 1.5288e-07 prot_P51659 [extracellular] => acetyl-CoA [peroxisome] + H+ [peroxisome] + NADH [peroxisome] + 4,7,10-Hexadecatrienoyl Coenzyme A [peroxisome] | several | - | ACAA1 and EHHADH and HSD17B4 | -
Fatty Acid Beta Oxidation (C16:3->C16:4), Peroxisomal (No1) | O2 [peroxisome] + 4,7,10-Hexadecatrienoyl Coenzyme A [peroxisome] + 12.8601 prot_Q15067 [extracellular] => H2O2 [peroxisome] + 2,4,7,10-Hexadecatetraenoyl Coenzyme A [peroxisome] | several | - | ACOX1 | -
Fatty Acid Beta Oxidation (C16:4->C16:3), Peroxisomal (No1) | H+ [peroxisome] + NADPH [peroxisome] + 2,4,7,10-Hexadecatetraenoyl Coenzyme A [peroxisome] + 2.924e-05 prot_Q9NUI1 [extracellular] => NADP+ [peroxisome] + 3,7,10-Hexadecatrienoyl Coenzyme A [peroxisome] | several | - | DECR2 | -
Isomerization (C16:3), Peroxisomal (arm) | 3,7,10-Hexadecatrienoyl Coenzyme A => pmet_FAOXC163x | peroxisome | - | EHHADH or ECI2 | -
Isomerization (C16:3), Peroxisomal (No1) | 1.5288e-07 prot_Q08426 [extracellular] + pmet_FAOXC163x [peroxisome] => 2,7,10-Hexadecatrienoyl Coenzyme A [peroxisome] | several | - | EHHADH | -
Fatty Acid Beta Oxidation (C16:3->C14:2), Peroxisomal (No1) | CoA [peroxisome] + H2O [peroxisome] + NAD+ [peroxisome] + 2,7,10-Hexadecatrienoyl Coenzyme A [peroxisome] + 1.5288e-07 prot_Q08426 [extracellular] + 1.5288e-07 prot_P09110 [extracellular] + 1.5288e-07 prot_P51659 [extracellular] => acetyl-CoA [peroxisome] + H+ [peroxisome] + NADH [peroxisome] + 5,8-Tetradecadienoyl Coenzyme A [peroxisome] | several | - | ACAA1 and EHHADH and HSD17B4 | -
Fatty Acid Beta Oxidation (C14:2->C12:2), Peroxisomal (No1) | CoA [peroxisome] + H2O [peroxisome] + NAD+ [peroxisome] + O2 [peroxisome] + 5,8-Tetradecadienoyl Coenzyme A [peroxisome] + 1.5288e-07 prot_Q08426 [extracellular] + 1.5288e-07 prot_Q15067 [extracellular] + 1.5288e-07 prot_P09110 [extracellular] + 1.5288e-07 prot_P51659 [extracellular] => acetyl-CoA [peroxisome] + H+ [peroxisome] + H2O2 [peroxisome] + NADH [peroxisome] + 3,6-Dodecadienoyl Coenzyme A [peroxisome] | several | - | ACAA1 and EHHADH and HSD17B4 and ACOX1 | -
Isomerization (C12:2), Peroxisomal (arm) | 3,6-Dodecadienoyl Coenzyme A => pmet_FAOXC122x | peroxisome | - | EHHADH or ECI2 | -
Isomerization (C12:2), Peroxisomal (No1) | 1.5288e-07 prot_Q08426 [extracellular] + pmet_FAOXC122x [peroxisome] => 2,6-Dodecadienoyl Coenzyme A [peroxisome] | several | - | EHHADH | -
Fatty Acid Beta Oxidation (C12:2->C10:1), Peroxisomal (No1) | CoA [peroxisome] + H2O [peroxisome] + NAD+ [peroxisome] + 2,6-Dodecadienoyl Coenzyme A [peroxisome] + 1.5288e-07 prot_Q08426 [extracellular] + 1.5288e-07 prot_P09110 [extracellular] + 1.5288e-07 prot_P51659 [extracellular] => 4-cis-decenoyl-CoA [peroxisome] + acetyl-CoA [peroxisome] + H+ [peroxisome] + NADH [peroxisome] | several | - | ACAA1 and EHHADH and HSD17B4 | -
RE1519X (arm) | 4-cis-decenoyl-CoA + FAD => pmet_RE1519X | peroxisome | - | ACOX3 or ACOX1 | -
RE1519X (No1) | 12.8601 prot_O15254 [extracellular] + pmet_RE1519X [peroxisome] => 2-trans-4-cis-decadienoyl-CoA [peroxisome] + FADH2 [peroxisome] | several | - | ACOX3 | -
Fatty Acid Beta Oxidation (C10:2->C10:1), Peroxisomal (No1) | 2-trans-4-cis-decadienoyl-CoA [peroxisome] + H+ [peroxisome] + NADPH [peroxisome] + 2.924e-05 prot_Q9NUI1 [extracellular] => NADP+ [peroxisome] + trans-3-decenoyl-CoA [peroxisome] | several | - | DECR2 | -
RE1519X (reversible) (arm) | 2-trans-4-cis-decadienoyl-CoA + FADH2 => pmet_RE1519X_REV | peroxisome | - | ACOX3 or ACOX1 | -
RE1519X (reversible) (No1) | 12.8601 prot_O15254 [extracellular] + pmet_RE1519X_REV [peroxisome] => 4-cis-decenoyl-CoA [peroxisome] + FAD [peroxisome] | several | - | ACOX3 | -
Fatty Acid Beta Oxidation (C10:1->C10:2), Peroxisomal (No1) | 4-cis-decenoyl-CoA [peroxisome] + O2 [peroxisome] + 12.8601 prot_Q15067 [extracellular] => 2-trans-4-cis-decadienoyl-CoA [peroxisome] + H2O2 [peroxisome] | several | - | ACOX1 | -
RE1519X (reversible) (No2) | 12.8601 prot_Q15067 [extracellular] + pmet_RE1519X_REV [peroxisome] => 4-cis-decenoyl-CoA [peroxisome] + FAD [peroxisome] | several | - | ACOX1 | -
RE1519X (No2) | 12.8601 prot_Q15067 [extracellular] + pmet_RE1519X [peroxisome] => 2-trans-4-cis-decadienoyl-CoA [peroxisome] + FADH2 [peroxisome] | several | - | ACOX1 | -
Isomerization (C12:2), Peroxisomal (No2) | 1.0175e-05 prot_O75521 [extracellular] + pmet_FAOXC122x [peroxisome] => 2,6-Dodecadienoyl Coenzyme A [peroxisome] | several | - | ECI2 | -
Isomerization (C16:3), Peroxisomal (No2) | 1.0175e-05 prot_O75521 [extracellular] + pmet_FAOXC163x [peroxisome] => 2,7,10-Hexadecatrienoyl Coenzyme A [peroxisome] | several | - | ECI2 | -
Isomerization (C18:4), Peroxisomal (No2) | 1.0175e-05 prot_O75521 [extracellular] + pmet_FAOXC184x [peroxisome] => 2,6,9,12-Octadecatetraenoyl Coenzyme A [peroxisome] | several | - | ECI2 | -
Isomerization (C22:5), Peroxisomal (No2) | 1.0175e-05 prot_O75521 [extracellular] + pmet_FAOXC225x [peroxisome] => 2,7,10,13,16-Docosapentenoyl Coenzyme A [peroxisome] | several | - | ECI2 | -
Beta Oxidation of Long Chain Fatty Acid (No2) | 1.5288e-07 prot_Q08426 [extracellular] + 1.5288e-07 prot_Q15067 [extracellular] + 1.5288e-07 prot_P09110 [extracellular] + pmet_FAOXC2452256x [peroxisome] => (4Z,7Z,10Z,13Z,16Z)-docosapentaenoyl-CoA [peroxisome] + acetyl-CoA [peroxisome] + H+ [peroxisome] + H2O2 [peroxisome] + NADH [peroxisome] | several | - | ACAA1 and EHHADH and ACOX1 | -
Beta Oxidation of Long Chain Fatty Acid (arm) | (6Z,9Z,12Z,15Z,18Z,21Z)-tetracosahexaenoyl-CoA + CoA + H2O + NAD+ + O2 => pmet_FAOXC246226x | peroxisome | - | (ACAA1 and HSD17B4 and ACOX1) or (ACAA1 and EHHADH and ACOX1) | -
Beta Oxidation of Long Chain Fatty Acid (No1) | 1.4172e-06 prot_Q15067 [extracellular] + 1.4172e-06 prot_P09110 [extracellular] + 1.4172e-06 prot_P51659 [extracellular] + pmet_FAOXC246226x [peroxisome] => (4Z,7Z,10Z,13Z,16Z,19Z)-docosahexaenoyl-CoA [peroxisome] + acetyl-CoA [peroxisome] + H+ [peroxisome] + H2O2 [peroxisome] + NADH [peroxisome] | several | - | ACAA1 and HSD17B4 and ACOX1 | -
Beta Oxidation of Long Chain Fatty Acid (arm) | (4Z,7Z,10Z,13Z,16Z,19Z)-docosahexaenoyl-CoA + CoA + H2O + NAD+ => pmet_FAOXC226205x | peroxisome | - | (ACAA1 and HSD17B4 and ACOX1) or (ACAA1 and EHHADH and ACOX1) | -
Beta Oxidation of Long Chain Fatty Acid (No1) | 1.4172e-06 prot_Q15067 [extracellular] + 1.4172e-06 prot_P09110 [extracellular] + 1.4172e-06 prot_P51659 [extracellular] + pmet_FAOXC226205x [peroxisome] => acetyl-CoA [peroxisome] + H+ [peroxisome] + NADH [peroxisome] + (5Z,8Z,11Z,14Z,17Z)-eicosapentaenoyl-CoA [peroxisome] | several | - | ACAA1 and HSD17B4 and ACOX1 | -
Beta Oxidation of Long Chain Fatty Acid (No2) | 1.5288e-07 prot_Q08426 [extracellular] + 1.5288e-07 prot_Q15067 [extracellular] + 1.5288e-07 prot_P09110 [extracellular] + pmet_FAOXC226205x [peroxisome] => acetyl-CoA [peroxisome] + H+ [peroxisome] + NADH [peroxisome] + (5Z,8Z,11Z,14Z,17Z)-eicosapentaenoyl-CoA [peroxisome] | several | - | ACAA1 and EHHADH and ACOX1 | -
Beta Oxidation of Long Chain Fatty Acid (No2) | 1.5288e-07 prot_Q08426 [extracellular] + 1.5288e-07 prot_Q15067 [extracellular] + 1.5288e-07 prot_P09110 [extracellular] + pmet_FAOXC246226x [peroxisome] => (4Z,7Z,10Z,13Z,16Z,19Z)-docosahexaenoyl-CoA [peroxisome] + acetyl-CoA [peroxisome] + H+ [peroxisome] + H2O2 [peroxisome] + NADH [peroxisome] | several | - | ACAA1 and EHHADH and ACOX1 | -
Beta Oxidation of Long Chain Fatty Acid (arm) | CoA + H2O + hexacosanoyl-CoA + NAD+ + O2 => pmet_FAOXC260240x | peroxisome | - | (ACAA1 and HSD17B4 and ACOX1) or (ACAA1 and EHHADH and ACOX1) | -
Beta Oxidation of Long Chain Fatty Acid (No1) | 1.4172e-06 prot_Q15067 [extracellular] + 1.4172e-06 prot_P09110 [extracellular] + 1.4172e-06 prot_P51659 [extracellular] + pmet_FAOXC260240x [peroxisome] => acetyl-CoA [peroxisome] + H+ [peroxisome] + H2O2 [peroxisome] + NADH [peroxisome] + tetracosanoyl-CoA [peroxisome] | several | - | ACAA1 and HSD17B4 and ACOX1 | -
Beta Oxidation of Long Chain Fatty Acid (arm) | 2 CoA + 2 H2O + 2 NAD+ + 2 O2 + tetracosanoyl-CoA => pmet_FAOXC240200x | peroxisome | - | (ACAA1 and HSD17B4 and ACOX1) or (ACAA1 and EHHADH and ACOX1) | -
Beta Oxidation of Long Chain Fatty Acid (No1) | 1.4172e-06 prot_Q15067 [extracellular] + 1.4172e-06 prot_P09110 [extracellular] + 1.4172e-06 prot_P51659 [extracellular] + pmet_FAOXC240200x [peroxisome] => 2 acetyl-CoA [peroxisome] + eicosanoyl-CoA [peroxisome] + 2 H+ [peroxisome] + 2 H2O2 [peroxisome] + 2 NADH [peroxisome] | several | - | ACAA1 and HSD17B4 and ACOX1 | -
Beta Oxidation of Long Chain Fatty Acid (arm) | CoA + eicosanoyl-CoA + H2O + NAD+ + O2 => pmet_FAOXC200180x | peroxisome | - | (ACAA1 and HSD17B4 and ACOX1) or (ACAA1 and EHHADH and ACOX1) | -
Beta Oxidation of Long Chain Fatty Acid (No1) | 1.4172e-06 prot_Q15067 [extracellular] + 1.4172e-06 prot_P09110 [extracellular] + 1.4172e-06 prot_P51659 [extracellular] + pmet_FAOXC200180x [peroxisome] => acetyl-CoA [peroxisome] + H+ [peroxisome] + H2O2 [peroxisome] + NADH [peroxisome] + stearoyl-CoA [peroxisome] | several | - | ACAA1 and HSD17B4 and ACOX1 | -
Beta Oxidation of Long Chain Fatty Acid (arm) | CoA + H2O + NAD+ + O2 + stearoyl-CoA => pmet_FAOXC180x | peroxisome | - | (ACAA1 and HSD17B4 and ACOX1) or (ACAA1 and EHHADH and ACOX1) | -
Beta Oxidation of Long Chain Fatty Acid (No1) | 1.4172e-06 prot_Q15067 [extracellular] + 1.4172e-06 prot_P09110 [extracellular] + 1.4172e-06 prot_P51659 [extracellular] + pmet_FAOXC180x [peroxisome] => acetyl-CoA [peroxisome] + H+ [peroxisome] + H2O2 [peroxisome] + NADH [peroxisome] + palmitoyl-CoA [peroxisome] | several | - | ACAA1 and HSD17B4 and ACOX1 | -
Beta Oxidation of Long Chain Fatty Acid (No2) | 1.5288e-07 prot_Q08426 [extracellular] + 1.5288e-07 prot_Q15067 [extracellular] + 1.5288e-07 prot_P09110 [extracellular] + pmet_FAOXC180x [peroxisome] => acetyl-CoA [peroxisome] + H+ [peroxisome] + H2O2 [peroxisome] + NADH [peroxisome] + palmitoyl-CoA [peroxisome] | several | - | ACAA1 and EHHADH and ACOX1 | -
Beta Oxidation of Long Chain Fatty Acid (No2) | 1.5288e-07 prot_Q08426 [extracellular] + 1.5288e-07 prot_Q15067 [extracellular] + 1.5288e-07 prot_P09110 [extracellular] + pmet_FAOXC200180x [peroxisome] => acetyl-CoA [peroxisome] + H+ [peroxisome] + H2O2 [peroxisome] + NADH [peroxisome] + stearoyl-CoA [peroxisome] | several | - | ACAA1 and EHHADH and ACOX1 | -
Beta Oxidation of Long Chain Fatty Acid (No2) | 3.0575e-07 prot_Q08426 [extracellular] + 3.0575e-07 prot_Q15067 [extracellular] + 3.0575e-07 prot_P09110 [extracellular] + pmet_FAOXC240200x [peroxisome] => 2 acetyl-CoA [peroxisome] + eicosanoyl-CoA [peroxisome] + 2 H+ [peroxisome] + 2 H2O2 [peroxisome] + 2 NADH [peroxisome] | several | - | ACAA1 and EHHADH and ACOX1 | -
Fatty Acid Beta Oxidation (C24->C22), Peroxisomal (No1) | CoA [peroxisome] + H2O [peroxisome] + NAD+ [peroxisome] + O2 [peroxisome] + tetracosanoyl-CoA [peroxisome] + 1.5288e-07 prot_Q08426 [extracellular] + 1.5288e-07 prot_Q15067 [extracellular] + 1.5288e-07 prot_P09110 [extracellular] + 1.5288e-07 prot_P51659 [extracellular] => acetyl-CoA [peroxisome] + docosanoyl-CoA [peroxisome] + H+ [peroxisome] + H2O2 [peroxisome] + NADH [peroxisome] | several | - | ACAA1 and EHHADH and HSD17B4 and ACOX1 | -
Fatty Acid Beta Oxidation (C22->C20), Peroxisomal (No1) | CoA [peroxisome] + docosanoyl-CoA [peroxisome] + H2O [peroxisome] + NAD+ [peroxisome] + O2 [peroxisome] + 1.5288e-07 prot_Q08426 [extracellular] + 1.5288e-07 prot_Q15067 [extracellular] + 1.5288e-07 prot_P09110 [extracellular] + 1.5288e-07 prot_P51659 [extracellular] => acetyl-CoA [peroxisome] + eicosanoyl-CoA [peroxisome] + H+ [peroxisome] + H2O2 [peroxisome] + NADH [peroxisome] | several | - | ACAA1 and EHHADH and HSD17B4 and ACOX1 | -
Beta Oxidation of Long Chain Fatty Acid (No2) | 1.5288e-07 prot_Q08426 [extracellular] + 1.5288e-07 prot_Q15067 [extracellular] + 1.5288e-07 prot_P09110 [extracellular] + pmet_FAOXC260240x [peroxisome] => acetyl-CoA [peroxisome] + H+ [peroxisome] + H2O2 [peroxisome] + NADH [peroxisome] + tetracosanoyl-CoA [peroxisome] | several | - | ACAA1 and EHHADH and ACOX1 | -
Lecithin-Cholesterol Acyltransferase (No1) | cholesterol + PC-LD pool + 3.3102e-06 prot_P04180 => cholesterol-ester pool + 2-lysolecithin pool | extracellular | - | LCAT | -
Long-Chain-Fatty-Acid---Coa Ligase (arm) | ATP + CoA + palmitolate => pmet_r1251 | endoplasmic reticulum | - | ACSL4 or ACSL3 or SLC27A2 or ACSL1 or ACSL5 | -
Long-Chain-Fatty-Acid---Coa Ligase (No1) | 0.0095785 prot_O60488 [extracellular] + pmet_r1251 [endoplasmic reticulum] => AMP [endoplasmic reticulum] + PPi [endoplasmic reticulum] + (2E)-hexadecenoyl-CoA [endoplasmic reticulum] | several | - | ACSL4 | -
Long-Chain-Fatty-Acid---Coa Ligase (No2) | 0.0095785 prot_O95573 [extracellular] + pmet_r1251 [endoplasmic reticulum] => AMP [endoplasmic reticulum] + PPi [endoplasmic reticulum] + (2E)-hexadecenoyl-CoA [endoplasmic reticulum] | several | - | ACSL3 | -
Long-Chain-Fatty-Acid---Coa Ligase (No3) | 0.0095785 prot_O14975 [extracellular] + pmet_r1251 [endoplasmic reticulum] => AMP [endoplasmic reticulum] + PPi [endoplasmic reticulum] + (2E)-hexadecenoyl-CoA [endoplasmic reticulum] | several | - | SLC27A2 | -
Long-Chain-Fatty-Acid---Coa Ligase (No4) | 0.0095785 prot_P33121 [extracellular] + pmet_r1251 [endoplasmic reticulum] => AMP [endoplasmic reticulum] + PPi [endoplasmic reticulum] + (2E)-hexadecenoyl-CoA [endoplasmic reticulum] | several | - | ACSL1 | -
Long-Chain-Fatty-Acid---Coa Ligase (No5) | 0.0095785 prot_Q9ULC5 [extracellular] + pmet_r1251 [endoplasmic reticulum] => AMP [endoplasmic reticulum] + PPi [endoplasmic reticulum] + (2E)-hexadecenoyl-CoA [endoplasmic reticulum] | several | - | ACSL5 | -
Long-Chain-Fatty-Acid---Coa Ligase (arm) | ATP + CoA + palmitolate => pmet_r1252 | cytosol | - | ACSL4 or ACSL3 or SLC27A2 or ACSL1 or ACSL5 | -
Long-Chain-Fatty-Acid---Coa Ligase (No1) | 0.0095785 prot_O60488 [extracellular] + pmet_r1252 [cytosol] => AMP [cytosol] + PPi [cytosol] + (2E)-hexadecenoyl-CoA [cytosol] | several | - | ACSL4 | -
Long-Chain-Fatty-Acid---Coa Ligase (No2) | 0.0095785 prot_O95573 [extracellular] + pmet_r1252 [cytosol] => AMP [cytosol] + PPi [cytosol] + (2E)-hexadecenoyl-CoA [cytosol] | several | - | ACSL3 | -
Long-Chain-Fatty-Acid---Coa Ligase (No3) | 0.0095785 prot_O14975 [extracellular] + pmet_r1252 [cytosol] => AMP [cytosol] + PPi [cytosol] + (2E)-hexadecenoyl-CoA [cytosol] | several | - | SLC27A2 | -
Long-Chain-Fatty-Acid---Coa Ligase (No4) | 0.0095785 prot_P33121 [extracellular] + pmet_r1252 [cytosol] => AMP [cytosol] + PPi [cytosol] + (2E)-hexadecenoyl-CoA [cytosol] | several | - | ACSL1 | -
Long-Chain-Fatty-Acid---Coa Ligase (No5) | 0.0095785 prot_Q9ULC5 [extracellular] + pmet_r1252 [cytosol] => AMP [cytosol] + PPi [cytosol] + (2E)-hexadecenoyl-CoA [cytosol] | several | - | ACSL5 | -
Long-Chain-Fatty-Acid---Coa Ligase (arm) | ATP + CoA + 8 H+ + stearidonic acid => pmet_r1253 | endoplasmic reticulum | - | ACSL4 or ACSL3 or SLC27A2 or ACSL1 or ACSL5 | -
Long-Chain-Fatty-Acid---Coa Ligase (No1) | 0.0095785 prot_O60488 [extracellular] + pmet_r1253 [endoplasmic reticulum] => AMP [endoplasmic reticulum] + PPi [endoplasmic reticulum] + stearoyl-CoA [endoplasmic reticulum] | several | - | ACSL4 | -
Long-Chain-Fatty-Acid---Coa Ligase (No2) | 0.0095785 prot_O95573 [extracellular] + pmet_r1253 [endoplasmic reticulum] => AMP [endoplasmic reticulum] + PPi [endoplasmic reticulum] + stearoyl-CoA [endoplasmic reticulum] | several | - | ACSL3 | -
Long-Chain-Fatty-Acid---Coa Ligase (No3) | 0.0095785 prot_O14975 [extracellular] + pmet_r1253 [endoplasmic reticulum] => AMP [endoplasmic reticulum] + PPi [endoplasmic reticulum] + stearoyl-CoA [endoplasmic reticulum] | several | - | SLC27A2 | -
Long-Chain-Fatty-Acid---Coa Ligase (No4) | 0.0095785 prot_P33121 [extracellular] + pmet_r1253 [endoplasmic reticulum] => AMP [endoplasmic reticulum] + PPi [endoplasmic reticulum] + stearoyl-CoA [endoplasmic reticulum] | several | - | ACSL1 | -
Long-Chain-Fatty-Acid---Coa Ligase (No5) | 0.0095785 prot_Q9ULC5 [extracellular] + pmet_r1253 [endoplasmic reticulum] => AMP [endoplasmic reticulum] + PPi [endoplasmic reticulum] + stearoyl-CoA [endoplasmic reticulum] | several | - | ACSL5 | -
Long-Chain-Fatty-Acid---Coa Ligase (arm) | ATP + CoA + linolenate => pmet_r1259 | endoplasmic reticulum | - | ACSL4 or ACSL3 or SLC27A2 or ACSL1 or ACSL5 | -
Long-Chain-Fatty-Acid---Coa Ligase (No1) | 0.0095785 prot_O60488 [extracellular] + pmet_r1259 [endoplasmic reticulum] => AMP [endoplasmic reticulum] + gamma-linolenoyl-CoA [endoplasmic reticulum] + PPi [endoplasmic reticulum] | several | - | ACSL4 | -
Long-Chain-Fatty-Acid---Coa Ligase (No2) | 0.0095785 prot_O95573 [extracellular] + pmet_r1259 [endoplasmic reticulum] => AMP [endoplasmic reticulum] + gamma-linolenoyl-CoA [endoplasmic reticulum] + PPi [endoplasmic reticulum] | several | - | ACSL3 | -
Long-Chain-Fatty-Acid---Coa Ligase (No3) | 0.0095785 prot_O14975 [extracellular] + pmet_r1259 [endoplasmic reticulum] => AMP [endoplasmic reticulum] + gamma-linolenoyl-CoA [endoplasmic reticulum] + PPi [endoplasmic reticulum] | several | - | SLC27A2 | -
Long-Chain-Fatty-Acid---Coa Ligase (No4) | 0.0095785 prot_P33121 [extracellular] + pmet_r1259 [endoplasmic reticulum] => AMP [endoplasmic reticulum] + gamma-linolenoyl-CoA [endoplasmic reticulum] + PPi [endoplasmic reticulum] | several | - | ACSL1 | -
Long-Chain-Fatty-Acid---Coa Ligase (No5) | 0.0095785 prot_Q9ULC5 [extracellular] + pmet_r1259 [endoplasmic reticulum] => AMP [endoplasmic reticulum] + gamma-linolenoyl-CoA [endoplasmic reticulum] + PPi [endoplasmic reticulum] | several | - | ACSL5 | -
Long-Chain-Acyl Coenzyme A Dehydrogenase (arm) | 3-oxooleoyl-CoA + CoA => pmet_r1481 | mitochondria | - | (HADHB and ACAA2) or (ACAA1 and HADHB) | -
Long-Chain-Acyl Coenzyme A Dehydrogenase (No1) | 1.8769e-05 prot_P42765 [extracellular] + 1.8769e-05 prot_P55084 [extracellular] + pmet_r1481 [mitochondria] => acetyl-CoA [mitochondria] + palmitoleoyl-CoA [mitochondria] | several | - | HADHB and ACAA2 | -
Long-Chain-Acyl Coenzyme A Dehydrogenase (No2) | 1.8769e-05 prot_P55084 [extracellular] + 1.8769e-05 prot_P09110 [extracellular] + pmet_r1481 [mitochondria] => acetyl-CoA [mitochondria] + palmitoleoyl-CoA [mitochondria] | several | - | ACAA1 and HADHB | -
Long-Chain-Fatty-Acid- Coenzyme A Ligase (arm) | ATP + CoA + palmitolate => pmet_RE2912M | mitochondria | - | ACSL4 or ACSL3 or ACSL1 or ACSL5 | -
Long-Chain-Fatty-Acid- Coenzyme A Ligase (No1) | 0.0095785 prot_O60488 [extracellular] + pmet_RE2912M [mitochondria] => AMP [mitochondria] + palmitoleoyl-CoA [mitochondria] + PPi [mitochondria] | several | - | ACSL4 | -
Long-Chain-Fatty-Acid- Coenzyme A Ligase (No2) | 0.0095785 prot_O95573 [extracellular] + pmet_RE2912M [mitochondria] => AMP [mitochondria] + palmitoleoyl-CoA [mitochondria] + PPi [mitochondria] | several | - | ACSL3 | -
Long-Chain-Fatty-Acid- Coenzyme A Ligase (No3) | 0.0095785 prot_P33121 [extracellular] + pmet_RE2912M [mitochondria] => AMP [mitochondria] + palmitoleoyl-CoA [mitochondria] + PPi [mitochondria] | several | - | ACSL1 | -
Long-Chain-Fatty-Acid- Coenzyme A Ligase (No4) | 0.0095785 prot_Q9ULC5 [extracellular] + pmet_RE2912M [mitochondria] => AMP [mitochondria] + palmitoleoyl-CoA [mitochondria] + PPi [mitochondria] | several | - | ACSL5 | -
Acyl Coenzyme A Oxidase (No1) | cis,cis-myristo-5,8-dienoyl-CoA [mitochondria] + O2 [mitochondria] + 12.8601 prot_Q15067 [extracellular] => H2O2 [mitochondria] + trans-2-cis,cis-5,8-tetradecatrienoyl-CoA [mitochondria] | several | - | ACOX1 | -
RE3110R (arm) | (6Z,9Z,12Z,15Z)-octadecatetraenoyl-CoA + H+ + malonyl-CoA => pmet_RE3110R | endoplasmic reticulum | - | ELOVL5 or ELOVL1 or ELOVL6 or ELOVL2 | -
RE3110R (No1) | 0.00010288 prot_Q9NYP7 [extracellular] + pmet_RE3110R [endoplasmic reticulum] => CO2 [endoplasmic reticulum] + CoA [endoplasmic reticulum] + 3-keto-eicosa-8,11,14,17-all-cis-tetraenoyl-CoA [endoplasmic reticulum] | several | - | ELOVL5 | -
RE3112R (No1) | H+ [endoplasmic reticulum] + NADPH [endoplasmic reticulum] + 3-keto-eicosa-8,11,14,17-all-cis-tetraenoyl-CoA [endoplasmic reticulum] + 3.8052e-06 prot_Q9BW60 [extracellular] => NADP+ [endoplasmic reticulum] + 3(S)-hydroxy-all-cis-8,11,14,17-eicosatetraenoyl-CoA [endoplasmic reticulum] | several | - | ELOVL1 | -
RE3113R (No1) | 3(S)-hydroxy-all-cis-8,11,14,17-eicosatetraenoyl-CoA [endoplasmic reticulum] + 1.4172e-07 prot_Q9BW60 [extracellular] => H2O [endoplasmic reticulum] + eicosa-(2E,8Z,11Z,14Z,17Z)-pentaenoyl-CoA [endoplasmic reticulum] | several | - | ELOVL1 | -
RE3106R (No1) | H+ [endoplasmic reticulum] + NADPH [endoplasmic reticulum] + eicosa-(2E,8Z,11Z,14Z,17Z)-pentaenoyl-CoA [endoplasmic reticulum] + 3.8052e-06 prot_Q9BW60 [extracellular] => (8Z,11Z,14Z,17Z)-eicosatetraenoyl-CoA [endoplasmic reticulum] + NADP+ [endoplasmic reticulum] | several | - | ELOVL1 | -